AGORA2 Staphylococcus aureus subsp aureus ECT R 2: Glycerophospholipid metabolism (part 1 of 2)
Organism: Staphylococcus aureus subsp aureus ECT R 2
160 reactions and 21 genes.

- 14-methyl-hexa-decanoyl-ACP + CoA <-> acyl carrier protein + fa12coa,Anteiso-C17:0 CoA Anteisoheptadecanoyl-CoA in the cytosol. 14-methyl-hexa-decanoyl-ACP[acyl-carrier-protein] transferase (EC 2.3.1.180), encoded by ECTR2_RS05735.
- 2-methylbutanoyl-CoA(4-) + acyl carrier protein <-> 2-methylbutanoyl-ACP,2-methylbutyryl-ACP + CoA in the cytosol. 2-methylbutanoyl-CoA[acyl-carrier-protein] transferase (EC 2.3.1.180), encoded by ECTR2_RS05735.
- 12-methyl-tetra-decanoyl-ACP + CoA <-> acyl carrier protein + fa4coa,Anteiso-C15:0 CoA Anteisopentadecanoyl-CoA in the cytosol. 12-methyl-tetra-decanoyl-ACP[acyl-carrier-protein] transferase (EC 2.3.1.180), encoded by ECTR2_RS05735.
- acyl carrier protein + isobutyryl-CoA(4-) <-> 2-methylpropionyl-ACP,isobutyryl-ACP + CoA in the cytosol. 2-methylpropionyl-CoA[acyl-carrier-protein] transferase (EC 2.3.1.180), encoded by ECTR2_RS05735.
- 14-methyl-pentadecanoyl-ACP + CoA <-> acyl carrier protein + fa6coa,Iso-C16:0 CoA Isohexadecanoyl-CoA in the cytosol. 14-methyl-pentadecanoyl-ACP[acyl-carrier-protein] transferase (EC 2.3.1.180), encoded by ECTR2_RS05735.
- 15-methyl-hexa-decanoyl-ACP + CoA <-> acyl carrier protein + fa11coa, Iso-C17:0 CoA Isoheptadecanoyl-CoA in the cytosol. 15-methyl-hexa-decanoyl-ACP[acyl-carrier-protein] transferase (EC 2.3.1.180), encoded by ECTR2_RS05735.
- 13-methyl-tetra-decanoyl-ACP + CoA <-> acyl carrier protein + fa3coa,Iso-C15:0 CoA Isopentadecanoyl-CoA in the cytosol. 13-methyl-tetra-decanoyl-ACP[acyl-carrier-protein] transferase (EC 2.3.1.180), encoded by ECTR2_RS05735.
- 12-methyl-tridecanoyl-ACP + CoA <-> acyl carrier protein + fa1coa,Iso-C14:0 CoA Isotetradecanoyl-CoA in the cytosol. 12-methyl-tridecanoyl-ACP[acyl-carrier-protein] transferase (EC 2.3.1.180), encoded by ECTR2_RS05735.
- acyl carrier protein + Isovaleryl-CoA <-> 3-methylbutanoyl-ACP,isovaleryl-ACP + CoA in the cytosol. 3-methylbutanoyl-CoA[acyl-carrier-protein] transferase (EC 2.3.1.180), encoded by ECTR2_RS05735.
- CoA + Palmitoyl-ACP (n-C16:0ACP) <-> acyl carrier protein + Palmitoyl-CoA (n-C16:0CoA) in the cytosol. hexadecanoyl-ACP[acyl-carrier-protein] transferase (EC 2.3.1.180), encoded by ECTR2_RS05735.
- CoA + Octadecanoyl-ACP (n-C18:0ACP) <-> acyl carrier protein + Stearoyl-CoA (n-C18:0CoA) in the cytosol. stearyl-ACP[acyl-carrier-protein] transferase (EC 2.3.1.180), encoded by ECTR2_RS05735.
- CoA + Myristoyl-ACP (n-C14:0ACP) <-> acyl carrier protein + Tetradecanoyl-CoA (n-C14:0CoA) in the cytosol. tetradecanoyl-ACP[acyl-carrier-protein] transferase (EC 2.3.1.180), encoded by ECTR2_RS05735.
- 1-tetradecanoyl-sn-glycerol 3-phosphate + Tetradecanoyl-CoA (n-C14:0CoA) -> CoA + 1,2-ditetradecanoyl-sn-glycerol 3-phosphate in the cytosol. myristoyl-1-acylglycerol-3-phosphate O-acyltransferase (EC 2.3.1.51), encoded by ECTR2_RS08330.
- CTP + H+ + 1,2-ditetradecanoyl-sn-glycerol 3-phosphate -> CDP-1,2-ditetradecanoylglycerol + Diphosphate in the cytosol. CDP-diacylglycerol synthetase (n-C14:0) (EC 2.7.7.41), encoded by ECTR2_RS05915.
- CDP-1,2-ditetradecanoylglycerol + Glycerol 3-phosphate -> CMP + H+ + Phosphatidylglycerophosphate (ditetradecanoyl, n-C14:0) in the cytosol. Phosphatidylglycerol synthase (n-C14:0) (EC 2.7.8.5), encoded by ECTR2_RS06025.
- 1-octadecanoyl-sn-glycerol 3-phosphate + Stearoyl-CoA (n-C18:0CoA) -> CoA + 1,2-dioctadecanoyl-sn-glycerol 3-phosphate in the cytosol. stearoyl-1-acylglycerol-3-phosphate O-acyltransferase (EC 2.3.1.51), encoded by ECTR2_RS08330.
- CTP + H+ + 1,2-dioctadecanoyl-sn-glycerol 3-phosphate -> CDP-1,2-dioctadecanoylglycerol + Diphosphate in the cytosol. CDP-diacylglycerol synthetase (n-C18:0) (EC 2.7.7.41), encoded by ECTR2_RS05915.
- CDP-1,2-dioctadecanoylglycerol + Glycerol 3-phosphate -> CMP + H+ + Phosphatidylglycerophosphate (dioctadecanoyl, n-C18:0) in the cytosol. Phosphatidylglycerol synthase (n-C18:0) (EC 2.7.8.5), encoded by ECTR2_RS06025.
- H2O + Phosphatidylglycerophosphate (dioctadecanoyl, n-C18:0) -> Phosphatidylglycerol (dioctadecanoyl, n-C18:0) + phosphate in the cytosol. phosphatidylglycerol phosphate phosphatase (n-C18:0) (EC 3.1.3.27), no gene assigned.
- 2 Phosphatidylglycerol (dioctadecanoyl, n-C18:0) <-> cardiolipin (tetraoctadecanoyl, n-C18:0) + Glycerol in the cytosol. stearoyl-cardiolipin synthase (EC 2.7.8.-), encoded by ECTR2_RS06220 or ECTR2_RS10365.
- 2 Phosphatidylglycerol (ditetradecanoyl, n-C14:0) <-> cardiolipin (tetratetradecanoyl, n-C14:0) + Glycerol in the cytosol. myristoyl-cardiolipin synthase (EC 2.7.8.-), encoded by ECTR2_RS10365 or ECTR2_RS06220.
- 2 Phosphatidylglycerol (dihexadecanoyl, n-C16:0) <-> cardiolipin (tetrahexadecanoyl, n-C16:0) + Glycerol in the cytosol. palmitoyl-cardiolipin synthase (EC 2.7.8.-), encoded by ECTR2_RS06220 or ECTR2_RS10365.
- 2 Phosphatidylglycerol (12-methyl-tetradecanoyl, anteiso-C15) <-> cardiolipin (12-methyl-tetradecanoyl, anteiso-C15) + Glycerol in the cytosol. anteisopentadecanoyl-cardiolipin synthase (EC 2.7.8.-), encoded by ECTR2_RS06220 or ECTR2_RS10365.
- 2 Phosphatidylglycerol (14-methyl-hexadecanoyl, anteiso-C17) <-> cardiolipin (14-methyl-hexadecanoyl, anteiso-C17) + Glycerol in the cytosol. anteisoheptadecanoyl-cardiolipin synthase (EC 2.7.8.-), encoded by ECTR2_RS06220 or ECTR2_RS10365.
- 2 Phosphatidylglycerol (12-methyltridecanoyl, iso-C14) <-> cardiolipin (12-methyl-tridecanoyl, iso-C14) + Glycerol in the cytosol. isotetradecanoyl-cardiolipin synthase (EC 2.7.8.-), encoded by ECTR2_RS10365 or ECTR2_RS06220.
- 2 Phosphatidylglycerol (13-methyltetradecanoyl, iso-C15) <-> cardiolipin (13-methyl-tetradecanoyl, iso-C15) + Glycerol in the cytosol. isopentadecanoyl-cardiolipin synthase (EC 2.7.8.-), encoded by ECTR2_RS06220 or ECTR2_RS10365.
- 2 Phosphatidylglycerol (14-methylpentadecanoyl, iso-C16) <-> cardiolipin (14-methyl-pentadecanoyl, iso-C16) + Glycerol in the cytosol. isohexadecanoyl-cardiolipin synthase (EC 2.7.8.-), encoded by ECTR2_RS10365 or ECTR2_RS06220.
- 2 Phosphatidylglycerol (15-methyl-hexadecanoyl, iso-C17) <-> cardiolipin (15-methyl-hexadecanoyl, iso-C17) + Glycerol in the cytosol. isoheptadecanoyl-cardiolipin synthase (EC 2.7.8.-), encoded by ECTR2_RS10365 or ECTR2_RS06220.
- ATP + Glycerol -> ADP + Glycerol 3-phosphate + H+ in the cytosol. Glycerol Kinase (EC 2.7.1.30), encoded by ECTR2_RS06105.
- Dodecanoyl-ACP (n-C12:0ACP) + Glycerol 3-phosphate -> 1-acyl-sn-glycerol 3-phosphate(2-) + acyl carrier protein in the cytosol. glycerol-3-phosphate acyltransferase (C12:0) (EC 2.3.1.15), encoded by ECTR2_RS06410 and ECTR2_RS05730.
- 1-acyl-sn-glycerol 3-phosphate(2-) + Dodecanoyl-ACP (n-C12:0ACP) -> acyl carrier protein + 1,2-didodecanoyl-sn-glycerol 3-phosphate in the cytosol. 1-tetradecanoyl-sn-glycerol 3-phosphate O-acyltransferase (n-C12:0) (EC 2.3.1.51), encoded by ECTR2_RS08330.
- CTP + H+ + 1,2-didodecanoyl-sn-glycerol 3-phosphate -> CDP-1,2-didodecanoylglycerol + Diphosphate in the cytosol. CDP-diacylglycerol synthetase (n-C12:0) (EC 2.7.7.41), encoded by ECTR2_RS05915.
- CDP-1,2-didodecanoylglycerol + Glycerol 3-phosphate -> CMP + H+ + Phosphatidylglycerophosphate (didodecanoyl, n-C12:0) in the cytosol. Phosphatidylglycerol synthase (n-C12:0) (EC 2.7.8.5), encoded by ECTR2_RS06025.
- 1-acyl-sn-glycerol 3-phosphate(2-) + H2O -> laurate + Glycerol 3-phosphate + H+ in the cytosol. Lysophospholipase L1 (2-acylglycerophosphotidate, n-C12:0) (EC 3.1.1.5), encoded by ECTR2_RS08530 or ECTR2_RS06115.
- Glycerol 3-phosphate + Myristoyl-ACP (n-C14:0ACP) -> 1-tetradecanoyl-sn-glycerol 3-phosphate + acyl carrier protein in the cytosol. glycerol-3-phosphate acyltransferase (C14:0) (EC 2.3.1.15), encoded by ECTR2_RS05730 and ECTR2_RS06410.
- 1-tetradecanoyl-sn-glycerol 3-phosphate + Myristoyl-ACP (n-C14:0ACP) -> acyl carrier protein + 1,2-ditetradecanoyl-sn-glycerol 3-phosphate in the cytosol. 1-tetradecanoyl-sn-glycerol 3-phosphate O-acyltransferase (n-C14:0) (EC 2.3.1.51), encoded by ECTR2_RS08330.
- 1-tetradecanoyl-sn-glycerol 3-phosphate + H2O -> Glycerol 3-phosphate + H+ + tetradecanoate (n-C14:0) in the cytosol. Lysophospholipase L1 (2-acylglycerophosphotidate, n-C14:0) (EC 3.1.1.5), encoded by ECTR2_RS06115 or ECTR2_RS08530.
- Glycerol 3-phosphate + cis-tetradec-7-enoyl-[acyl-carrier protein] (n-C14:1) -> 1-tetradec-7-enoyl-sn-glycerol 3-phosphate + acyl carrier protein in the cytosol. glycerol-3-phosphate acyltransferase (C14:1) (EC 2.3.1.15), encoded by ECTR2_RS06410 and ECTR2_RS05730.
- 1-tetradec-7-enoyl-sn-glycerol 3-phosphate + cis-tetradec-7-enoyl-[acyl-carrier protein] (n-C14:1) -> acyl carrier protein + 1,2-ditetradec-7-enoyl-sn-glycerol 3-phosphate in the cytosol. 1-tetradec-7-enoyl-sn-glycerol 3-phosphate O-acyltransferase (n-C14:1) (EC 2.3.1.51), encoded by ECTR2_RS08330.
- CTP + H+ + 1,2-ditetradec-7-enoyl-sn-glycerol 3-phosphate -> CDP-1,2-ditetradec-7-enoylglycerol + Diphosphate in the cytosol. CDP-diacylglycerol synthetase (n-C14:1) (EC 2.7.7.41), encoded by ECTR2_RS05915.
- CDP-1,2-ditetradec-7-enoylglycerol + Glycerol 3-phosphate -> CMP + H+ + Phosphatidylglycerophosphate (ditetradec-7-enoyl, n-C14:1) in the cytosol. Phosphatidylglycerol synthase (n-C14:1) (EC 2.7.8.5), encoded by ECTR2_RS06025.
- 1-tetradec-7-enoyl-sn-glycerol 3-phosphate + H2O -> Glycerol 3-phosphate + H+ + tetradecenoate (n-C14:1) in the cytosol. Lysophospholipase L1 (2-acylglycerophosphotidate, n-C14:1) (EC 3.1.1.5), encoded by ECTR2_RS06115 or ECTR2_RS08530.
- Glycerol 3-phosphate + Palmitoyl-ACP (n-C16:0ACP) -> 1-hexadecanoyl-sn-glycerol 3-phosphate + acyl carrier protein in the cytosol. glycerol-3-phosphate acyltransferase (C16:0) (EC 2.3.1.15), encoded by ECTR2_RS05730 and ECTR2_RS06410.
- 1-hexadecanoyl-sn-glycerol 3-phosphate + Palmitoyl-CoA (n-C16:0CoA) -> CoA + 1,2-dihexadecanoyl-sn-glycerol 3-phosphate in the cytosol. palmitoyl-1-acylglycerol-3-phosphate O-acyltransferase (EC 2.3.1.51), encoded by ECTR2_RS08330.
- CTP + H+ + 1,2-dihexadecanoyl-sn-glycerol 3-phosphate -> CDP-1,2-dihexadecanoylglycerol + Diphosphate in the cytosol. CDP-diacylglycerol synthetase (n-C16:0) (EC 2.7.7.41), encoded by ECTR2_RS05915.
- CDP-1,2-dihexadecanoylglycerol + Glycerol 3-phosphate -> CMP + H+ + Phosphatidylglycerophosphate (dihexadecanoyl, n-C16:0) in the cytosol. Phosphatidylglycerol synthase (n-C16:0) (EC 2.7.8.5), encoded by ECTR2_RS06025.
- 1-hexadecanoyl-sn-glycerol 3-phosphate + Palmitoyl-ACP (n-C16:0ACP) -> acyl carrier protein + 1,2-dihexadecanoyl-sn-glycerol 3-phosphate in the cytosol. 1-hexadecanoyl-sn-glycerol 3-phosphate O-acyltransferase (n-C16:0) (EC 2.3.1.51), encoded by ECTR2_RS08330.
- 1-hexadecanoyl-sn-glycerol 3-phosphate + H2O -> Glycerol 3-phosphate + H+ + Hexadecanoate (n-C16:0) in the cytosol. Lysophospholipase L1 (2-acylglycerophosphotidate, n-C16:0) (EC 3.1.1.5), encoded by ECTR2_RS08530 or ECTR2_RS06115.
- Glycerol 3-phosphate + cis-hexadec-9-enoyl-[acyl-carrier protein] (n-C16:1) -> 1-hexadec-9-enoyl-sn-glycerol 3-phosphate + acyl carrier protein in the cytosol. glycerol-3-phosphate acyltransferase (C16:1) (EC 2.3.1.15), encoded by ECTR2_RS06410 and ECTR2_RS05730.
- 1-hexadec-9-enoyl-sn-glycerol 3-phosphate + cis-hexadec-9-enoyl-[acyl-carrier protein] (n-C16:1) -> acyl carrier protein + 1,2-dihexadec-9-enoyl-sn-glycerol 3-phosphate in the cytosol. 1-hexadec-7-enoyl-sn-glycerol 3-phosphate O-acyltransferase (n-C16:1) (EC 2.3.1.51), encoded by ECTR2_RS08330.
- CTP + H+ + 1,2-dihexadec-9-enoyl-sn-glycerol 3-phosphate -> CDP-1,2-dihexadec-9-enoylglycerol + Diphosphate in the cytosol. CDP-diacylglycerol synthetase (n-C16:1) (EC 2.7.7.41), encoded by ECTR2_RS05915.
- CDP-1,2-dihexadec-9-enoylglycerol + Glycerol 3-phosphate -> CMP + H+ + Phosphatidylglycerophosphate (dihexadec-9-enoyl, n-C16:1) in the cytosol. Phosphatidylglycerol synthase (n-C16:1) (EC 2.7.8.5), encoded by ECTR2_RS06025.
- 1-hexadec-9-enoyl-sn-glycerol 3-phosphate + H2O -> Glycerol 3-phosphate + H+ + Hexadecenoate (n-C16:1) in the cytosol. Lysophospholipase L1 (2-acylglycerophosphotidate, n-C16:1) (EC 3.1.1.5), encoded by ECTR2_RS08530 or ECTR2_RS06115.
- Glycerol 3-phosphate + Octadecanoyl-ACP (n-C18:0ACP) -> 1-octadecanoyl-sn-glycerol 3-phosphate + acyl carrier protein in the cytosol. glycerol-3-phosphate acyltransferase (C18:0) (EC 2.3.1.15), encoded by ECTR2_RS05730 and ECTR2_RS06410.
- 1-octadecanoyl-sn-glycerol 3-phosphate + Octadecanoyl-ACP (n-C18:0ACP) -> acyl carrier protein + 1,2-dioctadecanoyl-sn-glycerol 3-phosphate in the cytosol. 1-octadecanoyl-sn-glycerol 3-phosphate O-acyltransferase (n-C18:0) (EC 2.3.1.51), encoded by ECTR2_RS08330.
- H2O + 1,2-dioctadecanoyl-sn-glycerol 3-phosphate -> 1,2-Diacyl-sn-glycerol (dioctadecanoyl, n-C18:0) + phosphate in the cytosol. Phosphatidate phosphatase (n-C18:0) (EC 3.1.3.4), no gene assigned.
- 1,2-Diacyl-sn-glycerol (dioctadecanoyl, n-C18:0) + ATP -> ADP + H+ + 1,2-dioctadecanoyl-sn-glycerol 3-phosphate in the cytosol. diacylglycerol kinase (n-C18:0) (EC 2.7.1.107), encoded by ECTR2_RS07540.
- 1-octadecanoyl-sn-glycerol 3-phosphate + H2O -> Glycerol 3-phosphate + H+ + octadecanoate (n-C18:0) in the cytosol. Lysophospholipase L1 (2-acylglycerophosphotidate, n-C18:0) (EC 3.1.1.5), encoded by ECTR2_RS08530 or ECTR2_RS06115.
- Glycerol 3-phosphate + cis-octadec-11-enoyl-[acyl-carrier protein] (n-C18:1) -> 1-octadec-11-enoyl-sn-glycerol 3-phosphate + acyl carrier protein in the cytosol. glycerol-3-phosphate acyltransferase (C18:1) (EC 2.3.1.15), encoded by ECTR2_RS05730 and ECTR2_RS06410.
- 1-octadec-11-enoyl-sn-glycerol 3-phosphate + cis-octadec-11-enoyl-[acyl-carrier protein] (n-C18:1) -> acyl carrier protein + 1,2-dioctadec-11-enoyl-sn-glycerol 3-phosphate in the cytosol. 1-octadec-7-enoyl-sn-glycerol 3-phosphate O-acyltransferase (n-C18:1) (EC 2.3.1.51), encoded by ECTR2_RS08330.
- CTP + H+ + 1,2-dioctadec-11-enoyl-sn-glycerol 3-phosphate -> CDP-1,2-dioctadec-11-enoylglycerol + Diphosphate in the cytosol. CDP-diacylglycerol synthetase (n-C18:1) (EC 2.7.7.41), encoded by ECTR2_RS05915.
- CDP-1,2-dioctadec-11-enoylglycerol + Glycerol 3-phosphate -> CMP + H+ + Phosphatidylglycerophosphate (dioctadec-11-enoyl, n-C18:1) in the cytosol. Phosphatidylglycerol synthase (n-C18:1) (EC 2.7.8.5), encoded by ECTR2_RS06025.
- 1-octadec-11-enoyl-sn-glycerol 3-phosphate + H2O -> Glycerol 3-phosphate + H+ + octadecenoate (n-C18:1) in the cytosol. Lysophospholipase L1 (2-acylglycerophosphotidate, n-C18:1) (EC 3.1.1.5), encoded by ECTR2_RS06115 or ECTR2_RS08530.
- fa4coa,Anteiso-C15:0 CoA Anteisopentadecanoyl-CoA + Glycerol 3-phosphate + H+ -> 1-anteisopentadecanoyl-sn-glycerol 3-phosphate (12-methyl-tetradecanoyl, anteiso-C15) + CoA in the cytosol. anteisopentadecanoyl-glycerol-3-phosphate O-acyltransferase (EC 2.3.1.15), encoded by ECTR2_RS05730 and ECTR2_RS06410.
- 1-anteisopentadecanoyl-sn-glycerol 3-phosphate (12-methyl-tetradecanoyl, anteiso-C15) + fa4coa,Anteiso-C15:0 CoA Anteisopentadecanoyl-CoA -> CoA + H+ + 1,2-dianteisopentadecanoyl-sn-glycerol 3-phosphate (12-methyl-tetradecanoyl, anteiso-C15) in the cytosol. anteisopentadecanoyl-1-acylglycerol-3-phosphate O-acyltransferase (EC 2.3.1.51), encoded by ECTR2_RS08330.
- CTP + H+ + 1,2-dianteisopentadecanoyl-sn-glycerol 3-phosphate (12-methyl-tetradecanoyl, anteiso-C15) -> CDP-1,2-dianteisopentadecanoylglycerol (12-methyl-tetradecanoyl, anteiso-C15) + Diphosphate in the cytosol. anteisopentadecanoyl-phosphatidate cytidylyltransferase (EC 2.7.7.41), encoded by ECTR2_RS05915.
- CDP-1,2-dianteisopentadecanoylglycerol (12-methyl-tetradecanoyl, anteiso-C15) + Glycerol 3-phosphate -> CMP + H+ + Phosphatidylglycerophosphate (12-methyl-tetradecanoyl, anteiso-C15) in the cytosol. anteisopentadecanoyl-CDPdiacylglycerolsn-glycerol-3-phosphate 3-phosphatidyltransferase (EC 2.7.8.5), encoded by ECTR2_RS06025.
- fa12coa,Anteiso-C17:0 CoA Anteisoheptadecanoyl-CoA + Glycerol 3-phosphate -> 1-anteisoheptadecanoyl-sn-glycerol 3-phosphate (14-methyl-hexadecanoyl, anteiso-C17) + CoA in the cytosol. anteisoheptadecanoyl-glycerol-3-phosphate O-acyltransferase (EC 2.3.1.15), encoded by ECTR2_RS06410 and ECTR2_RS05730.
- 1-anteisoheptadecanoyl-sn-glycerol 3-phosphate (14-methyl-hexadecanoyl, anteiso-C17) + fa12coa,Anteiso-C17:0 CoA Anteisoheptadecanoyl-CoA -> CoA + 1,2-dianteisoheptadecanoyl-sn-glycerol 3-phosphate (14-methyl-hexadecanoyl, anteiso-C17) in the cytosol. anteisoheptadecanoyl-1-acylglycerol-3-phosphate O-acyltransferase (EC 2.3.1.51), encoded by ECTR2_RS08330.
- CTP + H+ + 1,2-dianteisoheptadecanoyl-sn-glycerol 3-phosphate (14-methyl-hexadecanoyl, anteiso-C17) -> CDP-1,2-dianteisoheptadecanoylglycerol (14-methyl-hexadecanoyl, anteiso-C17) + Diphosphate in the cytosol. anteisoheptadecanoyl-phosphatidate cytidylyltransferase (EC 2.7.7.41), encoded by ECTR2_RS05915.
- CDP-1,2-dianteisoheptadecanoylglycerol (14-methyl-hexadecanoyl, anteiso-C17) + Glycerol 3-phosphate -> CMP + H+ + Phosphatidylglycerophosphate (14-methyl-hexadecanoyl, anteiso-C17) in the cytosol. anteisoheptadecanoyl-CDPdiacylglycerolsn-glycerol-3-phosphate 3-phosphatidyltransferase (EC 2.7.8.5), encoded by ECTR2_RS06025.
- H2O + Phosphatidylglycerophosphate (14-methyl-hexadecanoyl, anteiso-C17) -> Phosphatidylglycerol (14-methyl-hexadecanoyl, anteiso-C17) + phosphate in the cytosol. anteisoheptadecanoyl-Phosphatidylglycerophosphate phosphohydrolase (EC 3.1.3.27), no gene assigned.
- CDP-1,2-dianteisoheptadecanoylglycerol (14-methyl-hexadecanoyl, anteiso-C17) + L-serine -> CMP + H+ + Phosphatidylserine (14-methyl-hexadecanoyl, anteiso-C17) in the cytosol. anteisoheptadecanoyl-CDPdiacylglycerol-serine O-phosphatidyltransferase (EC 2.7.8.8), no gene assigned.
- H+ + Phosphatidylserine (14-methyl-hexadecanoyl, anteiso-C17) -> CO2 + Phosphatidylethanolamine (14-methyl-hexadecanoyl, anteiso-C17) in the cytosol. anteisoheptadecanoyl-phosphatidylserine decarboxylase (EC 4.1.1.65), no gene assigned.
- H2O + 1,2-dianteisoheptadecanoyl-sn-glycerol 3-phosphate (14-methyl-hexadecanoyl, anteiso-C17) -> 1,2-Dianteisoheptadecanoyl-sn-glycerol + phosphate in the cytosol. anteisoheptadecanoyl-phosphatidic acid phosphatase (EC 3.1.3.4), no gene assigned.
- 1,2-Dianteisoheptadecanoyl-sn-glycerol + UDPglucose <-> H+ + Monoglucosyl-1,2 dianteisoheptadecanoylglycerol + UDP in the cytosol. anteisoheptadecanoyl-UDP-glucosyltransferase (monoglucosyl), encoded by ECTR2_RS04605.
- Monoglucosyl-1,2 dianteisoheptadecanoylglycerol + UDPglucose <-> Diglucosyl-1,2 dianteisoheptadecanoylglycerol + H+ + UDP in the cytosol. anteisoheptadecanoyl-UDP-glucosyltransferase (diglucosyl), encoded by ECTR2_RS04605.
- 1,2-Dianteisoheptadecanoyl-sn-glycerol + ATP -> ADP + H+ + 1,2-dianteisoheptadecanoyl-sn-glycerol 3-phosphate (14-methyl-hexadecanoyl, anteiso-C17) in the cytosol. anteisoheptadecanoyl-Diacylglycerol kinase (EC 2.7.1.107), encoded by ECTR2_RS07540.
- Glycerol 3-phosphate + H+ + fa1coa,Iso-C14:0 CoA Isotetradecanoyl-CoA -> 1-isotetradecanoyl-sn-glycerol 3-phosphate (12-methyl-tridecanoyl, iso-C14) + CoA in the cytosol. isotetradecanoyl-glycerol-3-phosphate O-acyltransferase (EC 2.3.1.15), encoded by ECTR2_RS06410 and ECTR2_RS05730.
- 1-isotetradecanoyl-sn-glycerol 3-phosphate (12-methyl-tridecanoyl, iso-C14) + fa1coa,Iso-C14:0 CoA Isotetradecanoyl-CoA -> CoA + H+ + 1,2-diisotetradecanoyl-sn-glycerol 3-phosphate (12-methyl-tridecanoyl, iso-C14) in the cytosol. isotetradecanoyl-1-acylglycerol-3-phosphate O-acyltransferase (EC 2.3.1.51), encoded by ECTR2_RS08330.
- CTP + H+ + 1,2-diisotetradecanoyl-sn-glycerol 3-phosphate (12-methyl-tridecanoyl, iso-C14) -> CDP-1,2-diisotetradecanoylglycerol (12-methyl-tridecanoyl, iso-C14) + Diphosphate in the cytosol. isotetradecanoyl-phosphatidate cytidylyltransferase (EC 2.7.7.41), encoded by ECTR2_RS05915.